SRR9219891.asm1 (Gibbons-Lab/2021_microbiome_course_data): Amino acids and related molecules
Organism: an organism or community that the file does not name
20 reactions and 19 genes.
The model file names no subsystems; reactions are grouped by the subsystem or pathway that their identifiers have in BiGG, VMH, KEGG or MetaCyc, so a group may be only a fragment of its pathway.

- Acetyl-CoA + H2O + 2,3,4,5-Tetrahydrodipicolinate <=> N Acetyl L 2 amino 6 oxopimelate + Coenzyme A in the cytosol. Tetrahydrodipicolinate acetyltransferase (EC 2.3.1.-, 2.3.1.89), encoded by k141_22_150.
- N Acetyl L 2 amino 6 oxopimelate + L-Glutamate => N6 Acetyl LL 2 6 diaminopimelate + 2-Oxoglutarate in the cytosol. Acetyl L L diaminopimelate aminotransferase, no gene assigned.
- N6 Acetyl LL 2 6 diaminopimelate + H2O <=> LL-2,6-Diaminoheptanedioate + Acetate in the cytosol. N6 acetyl LL 2 6 diaminoheptanedioate amidohydrolase, encoded by k141_62_110.
- L-Glutamate + 3-(Imidazol-4-yl)-2-oxopropyl phosphate <=> 2-Oxoglutarate + L-Histidinol phosphate in the cytosol. Histidinol phosphate transaminase (EC 2.6.1.9), encoded by k141_84_204.
- 2-Oxoglutarate + L Ornithine => L-Glutamate 5-semialdehyde + L-Glutamate in the cytosol. Ornithine transaminase (EC 2.6.1.13), encoded by k141_94_185.
- Reduced glutathione + H2O <=> Cys Gly + L-Glutamate in the extracellular space. Gamma glutamyltransferase (EC 3.4.19.13), encoded by k141_28_83.
- 3-Hydroxy-2-methylpropanoate + Nicotinamide adenine dinucleotide => 2-Methyl-3-oxopropanoate + H+ + Nicotinamide adenine dinucleotide - reduced in the cytosol. 3 hydroxyisobutyrate dehydrogenase, encoded by k141_52_205 or k141_62_20.
- L-Glutamine + 5-[(5-phospho-1-deoxyribulos-1-ylamino)methylideneamino]-1-(5-phosphoribosyl)imidazole-4-carboxamide => 5-Amino-1-(5-Phospho-D-ribosyl)imidazole-4-carboxamide + D-erythro-1-(Imidazol-4-yl)glycerol 3-phosphate + L-Glutamate + H+ in the cytosol. Imidazole glycerol 3 phosphate synthase (EC 2.4.2.-, 4.1.3.-), encoded by k141_84_200 or (k141_84_200 and k141_84_202).
- D-erythro-1-(Imidazol-4-yl)glycerol 3-phosphate => H2O + 3-(Imidazol-4-yl)-2-oxopropyl phosphate in the cytosol. Imidazoleglycerol phosphate dehydratase (EC 4.2.1.19), encoded by k141_84_203.
- 4-Imidazolone-5-propanoate + H2O => N-Formimidoyl-L-glutamate in the cytosol. Imidazolonepropionase (EC 3.5.2.7), encoded by k141_52_203.
- L Methionine S oxide + Reduced thioredoxin => H2O + L-Methionine + Oxidized thioredoxin in the cytosol. L methionine S oxide reductase  trdrd (EC 1.8.4.13, 1.8.4.14), encoded by k141_86_29.
- Hydrogen peroxide + L-Methionine => H2O + L methionine R oxide in the cytosol. L methionine R oxide  H2O2, encoded by k141_111_280.
- L methionine R oxide + Reduced thioredoxin => H2O + L-Methionine + Oxidized thioredoxin in the cytosol. L methionine R oxide reductase  trdrd, encoded by k141_111_280.
- Coenzyme A + S Methylmalonate semialdehyde + Nicotinamide adenine dinucleotide => CO2 + Nicotinamide adenine dinucleotide - reduced + Propanoyl-CoA in the cytosol. Methylmalonate semialdehyde dehydrogenase  acylating, encoded by k141_60_195.
- Carbamoyl phosphate + L Ornithine <=> L-Citrulline + H+ + Phosphate in the cytosol. Ornithine carbamoyltransferase (EC 2.1.3.3), encoded by k141_50_3 or k141_86_6.
- H2O + 1-(5-Phosphoribosyl)-AMP => 1-(5-Phosphoribosyl)-5-[(5-phosphoribosylamino)methylideneamino]imidazole-4-carboxamide in the cytosol. Phosphoribosyl AMP cyclohydrolase (EC 3.5.4.19), encoded by k141_84_199.
- L-Cysteate + H+ => CO2 + Taurine in the cytosol. Sulfinoalanine decarboxylase (EC 4.1.1.15, 4.1.1.29), no gene assigned.
- Methanethiol + O-Succinyl-L-homoserine => H+ + L-Methionine + Succinate in the cytosol. O succinylhomoserine lyase  methanethiol (EC 4.2.99.9), encoded by k141_62_85.
- L-Cysteine + H2O => Hydrogen sulfide + Ammonium + Pyruvate in the cytosol. Tryptophanase  L cysteine (EC 4.4.1.1, 4.4.1.28, 4.4.1.8), encoded by k141_62_85.
- 2-keto-4-methylthiobutyrate + L-Aspartate => L-Methionine + Oxaloacetate in the cytosol. 2 keto 4 methylthiobutyrate transamination, encoded by k141_60_137.